Transport, Inner Membrane in an organism or community that the file does not name (part 1 of 3)
Subsystem of P1_G9 (Mvgnu/glyclact), a genome-scale metabolic model of an organism or community that the file does not name. It holds 391 reactions and 340 genes.
The model file names no subsystems; reactions are grouped by the subsystem or pathway that their identifiers have in BiGG, VMH, KEGG or MetaCyc, so a group may be only a fragment of its pathway.

1. 1,2 diacylglycerol transport via flipping (periplasm to cytoplasm, n-C14:0) (12DGR140tipp)
   1,2-Diacyl-sn-glycerol (ditetradecanoyl, n-C14:0) [periplasm] -> 1,2-Diacyl-sn-glycerol (ditetradecanoyl, n-C14:0) [cytosol]

2. 1,2 diacylglycerol transport via flipping (periplasm to cytoplasm, n-C16:0) (12DGR160tipp)
   1,2-Diacyl-sn-glycerol (dihexadecanoyl, n-C16:0) [periplasm] -> 1,2-Diacyl-sn-glycerol (dihexadecanoyl, n-C16:0) [cytosol]

3. 1,2 diacylglycerol transport via flipping (periplasm to cytoplasm, n-C18:0) (12DGR180tipp)
   1,2-Diacyl-sn-glycerol (dioctadecanoyl, n-C18:0) [periplasm] -> 1,2-Diacyl-sn-glycerol (dioctadecanoyl, n-C18:0) [cytosol]

4. 1,2 diacylglycerol transport via flipping (periplasm to cytoplasm, n-C18:1) (12DGR181tipp)
   1,2-Diacyl-sn-glycerol (dioctadec-11-enoyl, n-C18:1) [periplasm] -> 1,2-Diacyl-sn-glycerol (dioctadec-11-enoyl, n-C18:1) [cytosol]

5. (R)-Propane-1,2-diol facilitated transport (periplasm) (12PPDRtpp)
   (R)-Propane-1,2-diol [periplasm] <-> (R)-Propane-1,2-diol [cytosol]
   Genes: IAELPNJJ_02779

6. (S)-Propane-1,2-diol facilitated transport (periplasm) (12PPDStpp)
   (S)-Propane-1,2-diol [periplasm] <-> (S)-Propane-1,2-diol [cytosol]
   Genes: IAELPNJJ_02779

7. 1,4-alpha-D-glucan transport via ABC system (periplasm) (14GLUCANabcpp)
   1,4-alpha-D-glucan [periplasm] + ATP [cytosol] + H2O [cytosol] -> 1,4-alpha-D-glucan [cytosol] + ADP [cytosol] + H+ [cytosol] + Phosphate [cytosol]
   Genes: (IAELPNJJ_02605 and IAELPNJJ_04299 and IAELPNJJ_04301) or (IAELPNJJ_04298 and IAELPNJJ_04299 and IAELPNJJ_04300 and IAELPNJJ_04301)

8. 2,3-diaminopropionate transport in via proton symport (23DAPPAt2pp)
   2,3-diaminopropionate [periplasm] + H+ [periplasm] -> 2,3-diaminopropionate [cytosol] + H+ [cytosol]

9. 2 5 diketo D gluconate transport via proton symport  reversible  periplasm (25DKGLCNt2rpp)
   2,5-diketo-D-gluconate [periplasm] + H+ [periplasm] -> 2,5-diketo-D-gluconate [cytosol] + H+ [cytosol]

10. 2-Acyl-sn-glycero-3-phosphatidate (n-C12:0) transporter via facilitated diffusion (periplasm) (2AGPA120tipp)
   2-dodecanoyl-sn-glycerol 3-phosphate [periplasm] -> 2-dodecanoyl-sn-glycerol 3-phosphate [cytosol]
   Genes: IAELPNJJ_03756

11. 2-Acyl-sn-glycero-3-phosphatidate (n-C14:1) transporter via facilitated diffusion (periplasm) (2AGPA141tipp)
   2-tetradec-7-enoyl-sn-glycerol 3-phosphate [periplasm] -> 2-tetradec-7-enoyl-sn-glycerol 3-phosphate [cytosol]
   Genes: IAELPNJJ_03756

12. 2-Acyl-sn-glycero-3-phosphatidate (n-C16:1) transporter via facilitated diffusion (periplasm) (2AGPA161tipp)
   2-hexadec-9-enoyl-sn-glycerol 3-phosphate [periplasm] -> 2-hexadec-9-enoyl-sn-glycerol 3-phosphate [cytosol]
   Genes: IAELPNJJ_03756

13. 2-Acyl-sn-glycero-3-phosphoethanolamine (n-C12:0) transporter via facilitated diffusion (periplasm) (2AGPE120tipp)
   2-Acyl-sn-glycero-3-phosphoethanolamine (n-C12:0) [periplasm] -> 2-Acyl-sn-glycero-3-phosphoethanolamine (n-C12:0) [cytosol]
   Genes: IAELPNJJ_03756

14. 2-Acyl-sn-glycero-3-phosphoethanolamine (n-C14:0) transporter via facilitated diffusion (periplasm) (2AGPE140tipp)
   2-Acyl-sn-glycero-3-phosphoethanolamine (n-C14:0) [periplasm] -> 2-Acyl-sn-glycero-3-phosphoethanolamine (n-C14:0) [cytosol]
   Genes: IAELPNJJ_03756

15. 2-Acyl-sn-glycero-3-phosphoethanolamine (n-C14:1) transporter via facilitated diffusion (periplasm) (2AGPE141tipp)
   2-Acyl-sn-glycero-3-phosphoethanolamine (n-C14:1) [periplasm] -> 2-Acyl-sn-glycero-3-phosphoethanolamine (n-C14:1) [cytosol]
   Genes: IAELPNJJ_03756

16. 2-Acyl-sn-glycero-3-phosphoethanolamine (n-C16:0) transporter via facilitated diffusion (periplasm) (2AGPE160tipp)
   2-Acyl-sn-glycero-3-phosphoethanolamine (n-C16:0) [periplasm] -> 2-Acyl-sn-glycero-3-phosphoethanolamine (n-C16:0) [cytosol]
   Genes: IAELPNJJ_03756

17. 2-Acyl-sn-glycero-3-phosphoethanolamine (n-C16:1) transporter via facilitated diffusion (periplasm) (2AGPE161tipp)
   2-Acyl-sn-glycero-3-phosphoethanolamine (n-C16:1) [periplasm] -> 2-Acyl-sn-glycero-3-phosphoethanolamine (n-C16:1) [cytosol]
   Genes: IAELPNJJ_03756

18. 2-Acyl-sn-glycero-3-phosphoethanolamine (n-C18:0) transporter via facilitated diffusion (periplasm) (2AGPE180tipp)
   2-Acyl-sn-glycero-3-phosphoethanolamine (n-C18:0) [periplasm] -> 2-Acyl-sn-glycero-3-phosphoethanolamine (n-C18:0) [cytosol]
   Genes: IAELPNJJ_03756

19. 2-Acyl-sn-glycero-3-phosphoethanolamine (n-C18:1) transporter via facilitated diffusion (periplasm) (2AGPE181tipp)
   2-Acyl-sn-glycero-3-phosphoethanolamine (n-C18:1) [periplasm] -> 2-Acyl-sn-glycero-3-phosphoethanolamine (n-C18:1) [cytosol]
   Genes: IAELPNJJ_03756

20. 2-Acyl-sn-glycero-3-phosphoglycerol (n-C12:0) transporter via facilitated diffusion (periplasm) (2AGPG120tipp)
   2-Acyl-sn-glycero-3-phosphoglycerol (n-C12:0) [periplasm] -> 2-Acyl-sn-glycero-3-phosphoglycerol (n-C12:0) [cytosol]
   Genes: IAELPNJJ_03756

21. 2-Acyl-sn-glycero-3-phosphoglycerol (n-C14:0) transporter via facilitated diffusion (periplasm) (2AGPG140tipp)
   2-Acyl-sn-glycero-3-phosphoglycerol (n-C14:0) [periplasm] -> 2-Acyl-sn-glycero-3-phosphoglycerol (n-C14:0) [cytosol]
   Genes: IAELPNJJ_03756

22. 2-Acyl-sn-glycero-3-phosphoglycerol (n-C14:1) transporter via facilitated diffusion (periplasm) (2AGPG141tipp)
   2-Acyl-sn-glycero-3-phosphoglycerol (n-C14:1) [periplasm] -> 2-Acyl-sn-glycero-3-phosphoglycerol (n-C14:1) [cytosol]
   Genes: IAELPNJJ_03756

23. 2-Acyl-sn-glycero-3-phosphoglycerol (n-C16:0) transporter via facilitated diffusion (periplasm) (2AGPG160tipp)
   2-Acyl-sn-glycero-3-phosphoglycerol (n-C16:0) [periplasm] -> 2-Acyl-sn-glycero-3-phosphoglycerol (n-C16:0) [cytosol]
   Genes: IAELPNJJ_03756

24. 2-Acyl-sn-glycero-3-phosphoglycerol (n-C16:1) transporter via facilitated diffusion (periplasm) (2AGPG161tipp)
   2-Acyl-sn-glycero-3-phosphoglycerol (n-C16:1) [periplasm] -> 2-Acyl-sn-glycero-3-phosphoglycerol (n-C16:1) [cytosol]
   Genes: IAELPNJJ_03756

25. 2-Acyl-sn-glycero-3-phosphoglycerol (n-C18:0) transporter via facilitated diffusion (periplasm) (2AGPG180tipp)
   2-Acyl-sn-glycero-3-phosphoglycerol (n-C18:0) [periplasm] -> 2-Acyl-sn-glycero-3-phosphoglycerol (n-C18:0) [cytosol]
   Genes: IAELPNJJ_03756

26. 2-Acyl-sn-glycero-3-phosphoglycerol (n-C18:1) transporter via facilitated diffusion (periplasm) (2AGPG181tipp)
   2-Acyl-sn-glycero-3-phosphoglycerol (n-C18:1) [periplasm] -> 2-Acyl-sn-glycero-3-phosphoglycerol (n-C18:1) [cytosol]
   Genes: IAELPNJJ_03756

27. 2 ketogluconate transporter (2DHGLCNkt_tpp)
   2-Dehydro-D-gluconate [periplasm] + H+ [periplasm] -> 2-Dehydro-D-gluconate [cytosol] + H+ [cytosol]
   Genes: IAELPNJJ_01585

28. 2-oxobutanoate transport out via proton symport (periplasm) (2OBUTt2ipp)
   2-Oxobutanoate [periplasm] + H+ [periplasm] -> 2-Oxobutanoate [cytosol] + H+ [cytosol]

29. D Glycerate 2 phosphate phosphate antiporter periplasm (2PGt6pp)
   D-Glycerate 2-phosphate [periplasm] + Phosphate [cytosol] -> D-Glycerate 2-phosphate [cytosol] + Phosphate [periplasm]
   Genes: IAELPNJJ_01802

30. 3 Phospho D glycerate phosphate antiporter periplasm (3PGt6pp)
   3-Phospho-D-glycerate [periplasm] + Phosphate [cytosol] -> 3-Phospho-D-glycerate [cytosol] + Phosphate [periplasm]
   Genes: IAELPNJJ_01802

31. 3,4DHBZ1t LPAREN pp RPAREN (3_4DHBZ1t_pp)
   3,4-Dihydroxybenzoate [periplasm] + H+ [periplasm] -> 3,4-Dihydroxybenzoate [cytosol] + H+ [cytosol]
   Genes: IAELPNJJ_01546

32. 4 hydroxyphenylacetate transport in via proton symport periplasm (4HOXPACt2pp)
   4-Hydroxyphenylacetate [periplasm] + H+ [periplasm] -> 4-Hydroxyphenylacetate [cytosol] + H+ [cytosol]

33. 4-hydroxy-L-threonine transport (4HTHRtrpp)
   4-Hydroxy-L-threonine [periplasm] + H+ [periplasm] -> 4-Hydroxy-L-threonine [cytosol] + H+ [cytosol]
   Genes: IAELPNJJ_02575

34. 5-Dehydro-D-gluconate transport via proton symport, reversible (periplasm) (5DGLCNt2rpp)
   5-Dehydro-D-gluconate [periplasm] + H+ [periplasm] -> 5-Dehydro-D-gluconate [cytosol] + H+ [cytosol]
   Genes: IAELPNJJ_03160

35. 5-Methylthio-D-ribose transport via proton symport (periplasm) (5MTRtpp)
   5-Methylthio-D-ribose [periplasm] + H+ [periplasm] -> 5-Methylthio-D-ribose [cytosol] + H+ [cytosol]

36. Acetoacetate transport via proton symport  (periplasm) (ACACt2pp)
   Acetoacetate [periplasm] + H+ [periplasm] -> Acetoacetate [cytosol] + H+ [cytosol]
   Genes: IAELPNJJ_01917

37. Acetaldehyde reversible transport (periplasm) (ACALDtpp)
   Acetaldehyde [periplasm] <-> Acetaldehyde [cytosol]
   Genes: none (spontaneous)

38. N-acetylneuraminate proton symport (periplasm) (ACNAMt2pp)
   N-Acetylneuraminate [periplasm] + H+ [periplasm] -> N-Acetylneuraminate [cytosol] + H+ [cytosol]
   Genes: IAELPNJJ_02480

39. Citrate transport via sodium symport  periplasm (ACONCt4pp)
   Cis-Aconitate [periplasm] + Sodium [periplasm] -> Cis-Aconitate [cytosol] + Sodium [cytosol]
   Genes: IAELPNJJ_04460 and IAELPNJJ_04462

40. Cisaconitate transport periplasm (ACONCtupp)
   Cis-Aconitate [periplasm] -> Cis-Aconitate [cytosol]
   Genes: IAELPNJJ_04363 and IAELPNJJ_04364 and IAELPNJJ_04365

41. O-Acetyl-L-serine export via facilitated transport (ACSERtpp)
   O-Acetyl-L-serine [cytosol] -> O-Acetyl-L-serine [periplasm]
   Genes: IAELPNJJ_02261 or IAELPNJJ_02361 or IAELPNJJ_03251

42. Acetate reversible transport via proton symport (periplasm) (ACt2rpp)
   Acetate [periplasm] + H+ [periplasm] -> Acetate [cytosol] + H+ [cytosol]
   Genes: IAELPNJJ_03518

43. Na+/Acetate symport (periplasm) (ACt4pp)
   Acetate [periplasm] + Sodium [periplasm] -> Acetate [cytosol] + Sodium [cytosol]
   Genes: IAELPNJJ_04263

44. Adenine transport via proton symport (reversible) (periplasm) (ADEt2rpp)
   Adenine [periplasm] + H+ [periplasm] -> Adenine [cytosol] + H+ [cytosol]
   Genes: IAELPNJJ_01398 or IAELPNJJ_01498

45. Adenosine transport in via proton symport (periplasm) (ADNt2pp)
   Adenosine [periplasm] + H+ [periplasm] -> Adenosine [cytosol] + H+ [cytosol]
   Genes: IAELPNJJ_01779 or IAELPNJJ_03879

46. AEP transport via ABC system periplasm (AEPabcpp)
   2-Aminoethylphosphonate [periplasm] + ATP [cytosol] + H2O [cytosol] -> 2-Aminoethylphosphonate [cytosol] + ADP [cytosol] + H+ [cytosol] + Phosphate [cytosol]
   Genes: IAELPNJJ_01172 or IAELPNJJ_04221

47. Copper transport in via permease  no H (AGtpp)
   Silver [periplasm] -> Silver [cytosol]

48. 2-oxoglutarate reversible transport via symport (periplasm) (AKGt2rpp)
   2-Oxoglutarate [periplasm] + H+ [periplasm] -> 2-Oxoglutarate [cytosol] + H+ [cytosol]
   Genes: IAELPNJJ_03736

49. D-alanyl-D-alanine (DalaDala) transport via ABC system (periplasm) (ALAALAabcpp)
   D-Alanyl-D-alanine [periplasm] + ATP [cytosol] + H2O [cytosol] -> ADP [cytosol] + D-Alanyl-D-alanine [cytosol] + H+ [cytosol] + Phosphate [cytosol]
   Genes: (IAELPNJJ_02165 and IAELPNJJ_02167 and IAELPNJJ_02168) or (IAELPNJJ_01081 and IAELPNJJ_02165 and IAELPNJJ_02167 and IAELPNJJ_02168) or (IAELPNJJ_01598 and IAELPNJJ_01600 and IAELPNJJ_01601 and IAELPNJJ_02165) or (IAELPNJJ_02335 and IAELPNJJ_02336 and IAELPNJJ_02337 and IAELPNJJ_02339) or (IAELPNJJ_02336 and IAELPNJJ_02337 and IAELPNJJ_02338 and IAELPNJJ_02339) or (IAELPNJJ_01598 and IAELPNJJ_01599 and IAELPNJJ_01600 and IAELPNJJ_01601 and IAELPNJJ_01602) or (IAELPNJJ_02335 and IAELPNJJ_02336 and IAELPNJJ_02337 and IAELPNJJ_02338 and IAELPNJJ_02339)

50. Allantoin transport in via proton symport (periplasm) (ALLTNt2rpp)
   Allantoin [periplasm] + H+ [periplasm] -> Allantoin [cytosol] + H+ [cytosol]

51. D-allose transport via ABC system (periplasm) (ALLabcpp)
   D-Allose [periplasm] + ATP [cytosol] + H2O [cytosol] -> ADP [cytosol] + D-Allose [cytosol] + H+ [cytosol] + Phosphate [cytosol]
   Genes: IAELPNJJ_03914

52. L-asparagine reversible transport via proton symport (periplasm) (ASNt2rpp)
   L-Asparagine [periplasm] + H+ [periplasm] -> L-Asparagine [cytosol] + H+ [cytosol]
   Genes: IAELPNJJ_02292

53. Arsenite efflux via ATP hydrolysis (periplasm) (ASO3t8pp), EC 3.6.3.16
   Arsenite [cytosol] + ATP [cytosol] + H2O [cytosol] -> ADP [cytosol] + Arsenite [periplasm] + H+ [cytosol] + Phosphate [cytosol]
   Genes: IAELPNJJ_02867

54. Arsenate reversible transport via symport (periplasm) (ASO4rt2rpp)
   Arsenate [periplasm] + H+ [periplasm] -> Arsenate [cytosol] + H+ [cytosol]

55. L-aspartate transport via ABC system (periplasm) (ASPabcpp), EC 3.6.3.21
   L-Aspartate [periplasm] + ATP [cytosol] + H2O [cytosol] -> ADP [cytosol] + L-Aspartate [cytosol] + H+ [cytosol] + Phosphate [cytosol]
   Genes: (IAELPNJJ_00028 and IAELPNJJ_00029) or (IAELPNJJ_00865 and IAELPNJJ_00867 and IAELPNJJ_00868) or (IAELPNJJ_00867 and IAELPNJJ_00868 and IAELPNJJ_00869) or (IAELPNJJ_00865 and IAELPNJJ_00867 and IAELPNJJ_00868 and IAELPNJJ_00869) or (IAELPNJJ_02432 and IAELPNJJ_02433 and IAELPNJJ_02434 and IAELPNJJ_02435)

56. L-aspartate uptake via facillitated diffusion (ASPtpp)
   L-Aspartate [periplasm] <-> L-Aspartate [cytosol]
   Genes: IAELPNJJ_04517

57. Succinate:aspartate antiporter (periplasm) (SUCASPtpp)
   L-Aspartate [periplasm] + Succinate [cytosol] <-> L-Aspartate [cytosol] + Succinate [periplasm]
   Genes: IAELPNJJ_00895 or IAELPNJJ_03319 or IAELPNJJ_04198

58. Succinate transport via diffusion in (periplasm) (SUCCt1pp)
   Succinate [periplasm] <-> Succinate [cytosol]
   Genes: IAELPNJJ_04517

59. Citrate transport via succinate antiport (periplasm) (CITt7pp)
   Citrate [periplasm] + Succinate [cytosol] -> Citrate [cytosol] + Succinate [periplasm]
   Genes: IAELPNJJ_00904

60. Citrate transport out via proton antiport (periplasm) (CITt3pp)
   Citrate [cytosol] + H+ [periplasm] -> Citrate [periplasm] + H+ [cytosol]

61. Citrate transport via sodium symport  periplasm (CITt4pp_1)
   Citrate [periplasm] + Sodium [periplasm] -> Citrate [cytosol] + Sodium [cytosol]
   Genes: IAELPNJJ_04460 and IAELPNJJ_04462

62. Citrate proton symport periplasm (CITt_kt)
   Citrate [periplasm] + H+ [periplasm] -> Citrate [cytosol] + H+ [cytosol]
   Genes: IAELPNJJ_00838

63. Citrate transport periplasm (CITtupp)
   Citrate [periplasm] -> Citrate [cytosol]
   Genes: IAELPNJJ_04363 and IAELPNJJ_04364 and IAELPNJJ_04365

64. Succinate transport via proton symport (2 H) (periplasm) (SUCCt2_2pp)
   2 H+ [periplasm] + Succinate [periplasm] -> 2 H+ [cytosol] + Succinate [cytosol]
   Genes: IAELPNJJ_01609 or IAELPNJJ_03103 or IAELPNJJ_03518

65. Succinate:fumarate antiporter (periplasm) (SUCFUMtpp)
   Fumarate [periplasm] + Succinate [cytosol] <-> Fumarate [cytosol] + Succinate [periplasm]
   Genes: IAELPNJJ_00895 or IAELPNJJ_01980 or IAELPNJJ_03319 or IAELPNJJ_03584 or IAELPNJJ_04198

66. Fumarate transport via diffusion in (periplasm) (FUMt1pp)
   Fumarate [periplasm] <-> Fumarate [cytosol]
   Genes: IAELPNJJ_04517

67. Succintate transport via proton symport (3 H) (periplasm) (SUCCt2_3pp)
   3 H+ [periplasm] + Succinate [periplasm] -> 3 H+ [cytosol] + Succinate [cytosol]
   Genes: IAELPNJJ_01980 or IAELPNJJ_03319 or IAELPNJJ_03584 or IAELPNJJ_04198

68. Succinate:malate antiporter (periplasm) (SUCMALtpp)
   L-Malate [periplasm] + Succinate [cytosol] <-> L-Malate [cytosol] + Succinate [periplasm]
   Genes: IAELPNJJ_00895 or IAELPNJJ_03319 or IAELPNJJ_04198

69. Succinate:D-tartrate antiporter (periplasm) (SUCTARTtpp)
   Succinate [cytosol] + D-tartrate [periplasm] <-> Succinate [periplasm] + D-tartrate [cytosol]
   Genes: IAELPNJJ_04198

70. Tartrate/succinate antiporter (periplasm) (TARTRt7pp)
   Succinate [cytosol] + L-tartrate [periplasm] <-> Succinate [periplasm] + L-tartrate [cytosol]
   Genes: IAELPNJJ_02654

71. D Tartrate facilitated transport periplasm (TARTRDtpp)
   D-tartrate [periplasm] <-> D-tartrate [cytosol]
   Genes: IAELPNJJ_04112

72. Aspartate transport via proton symport (2 H) (periplasm) (ASPt2_2pp)
   L-Aspartate [periplasm] + 2 H+ [periplasm] -> L-Aspartate [cytosol] + 2 H+ [cytosol]
   Genes: IAELPNJJ_01609

73. L-asparate transport via proton symport (3 H) (periplasm) (ASPt2_3pp)
   L-Aspartate [periplasm] + 3 H+ [periplasm] -> L-Aspartate [cytosol] + 3 H+ [cytosol]
   Genes: IAELPNJJ_01980 or IAELPNJJ_03319 or IAELPNJJ_03584 or IAELPNJJ_04198

74. L-aspartate transport in via proton symport (periplasm) (ASPt2pp)
   L-Aspartate [periplasm] + H+ [periplasm] -> L-Aspartate [cytosol] + H+ [cytosol]
   Genes: IAELPNJJ_04253

75. Beta-alanine transport in via proton symport (periplasm) (BALAt2pp)
   Beta-Alanine [periplasm] + H+ [periplasm] -> Beta-Alanine [cytosol] + H+ [cytosol]
   Genes: IAELPNJJ_03248 or IAELPNJJ_04573

76. Transport of (r)-3-hydroxybutanoate [extraorganism-cytosol](passive) (BHBtpp)
   (R)-3-Hydroxybutanoate [periplasm] + H+ [periplasm] -> (R)-3-Hydroxybutanoate [cytosol] + H+ [cytosol]
   Genes: IAELPNJJ_02329

77. R 3 Hydroxy acid transport diffusion C40   periplasm (RHA40tpp)
   (R)-3-Hydroxybutanoate [periplasm] <-> (R)-3-Hydroxybutanoate [cytosol]

78. Biotin transport via proton symport (periplasm) (BTNt2ipp)
   Biotin [periplasm] + H+ [periplasm] -> Biotin [cytosol] + H+ [cytosol]

79. Butanol transport via proton symport (periplasm) (BTOHt2rpp)
   Butanol [periplasm] + H+ [periplasm] -> Butanol [cytosol] + H+ [cytosol]

80. Butanesulfonate transport via ABC system (periplasm) (BUTSO3abcpp)
   ATP [cytosol] + Butanesulfonate [periplasm] + H2O [cytosol] -> ADP [cytosol] + Butanesulfonate [cytosol] + H+ [cytosol] + Phosphate [cytosol]
   Genes: IAELPNJJ_00519 or (IAELPNJJ_00519 and IAELPNJJ_00521) or (IAELPNJJ_00519 and IAELPNJJ_00522) or (IAELPNJJ_00519 and IAELPNJJ_00521 and IAELPNJJ_00522) or (IAELPNJJ_01168 and IAELPNJJ_01169 and IAELPNJJ_01170)

81. Butyrate transport via proton symport, reversible (periplasm) (BUTt2rpp)
   Butyrate (n-C4:0) [periplasm] + H+ [periplasm] -> Butyrate (n-C4:0) [cytosol] + H+ [cytosol]
   Genes: IAELPNJJ_01917

82. Benzyl alcohol transport in via proton symport (periplasm) (BZALCt2pp)
   Benzyl alcohol [periplasm] + H+ [periplasm] -> Benzyl alcohol [cytosol] + H+ [cytosol]

83. Benzaldehyde transport in via proton symport (periplasm) (BZALt2pp)
   Benzaldehyde [periplasm] + H+ [periplasm] -> Benzaldehyde [cytosol] + H+ [cytosol]

84. Benzoate transport in via proton symport (periplasm) (BZt1pp)
   Benzoate [periplasm] + H+ [periplasm] -> Benzoate [cytosol] + H+ [cytosol]

85. L-Cysteinylglycine (Cys-Gly) transport via ABC system (periplasm) (CGLYabcpp)
   ATP [cytosol] + Cys Gly [periplasm] + H2O [cytosol] -> ADP [cytosol] + Cys Gly [cytosol] + H+ [cytosol] + Phosphate [cytosol]
   Genes: (IAELPNJJ_02165 and IAELPNJJ_02167 and IAELPNJJ_02168) or (IAELPNJJ_01081 and IAELPNJJ_02165 and IAELPNJJ_02167 and IAELPNJJ_02168) or (IAELPNJJ_01598 and IAELPNJJ_01600 and IAELPNJJ_01601 and IAELPNJJ_02165) or (IAELPNJJ_01598 and IAELPNJJ_01599 and IAELPNJJ_01600 and IAELPNJJ_01601 and IAELPNJJ_01602)

86. Cinnamic acid transport  diffusion  periplasm (CINNMtpp)
   Trans-Cinnamate [cytosol] <-> Trans-Cinnamate [periplasm]

87. Chloramphenicol transport via diffusion  periplasm to cytosol (CMt2ppi)
   Chloramphenicol [periplasm] -> Chloramphenicol [cytosol]

88. CO2 transporter via diffusion (periplasm) (CO2tpp)
   CO2 [periplasm] <-> CO2 [cytosol]
   Genes: none (spontaneous)

89. L-carnitine transport via ABC system (periplasm) (CRNabcpp)
   ATP [cytosol] + L-Carnitine [periplasm] + H2O [cytosol] -> ADP [cytosol] + L-Carnitine [cytosol] + H+ [cytosol] + Phosphate [cytosol]
   Genes: IAELPNJJ_04339 or (IAELPNJJ_04337 and IAELPNJJ_04338 and IAELPNJJ_04339)

90. L-carnitine outward transport (H+ antiport) (CRNt2rpp)
   L-Carnitine [periplasm] + H+ [periplasm] -> L-Carnitine [cytosol] + H+ [cytosol]
   Genes: IAELPNJJ_03519 or IAELPNJJ_04213

91. Carnitine/butyrobetaine antiporter (periplasm) (CRNt7pp)
   L-Carnitine [periplasm] + Gamma-butyrobetaine [cytosol] -> L-Carnitine [cytosol] + Gamma-butyrobetaine [periplasm]
   Genes: IAELPNJJ_03487

92. Chromate transport via ABC system (periplasm) (CRO4abcpp)
   ATP [cytosol] + Chromate [periplasm] + H2O [cytosol] -> ADP [cytosol] + Chromate [cytosol] + H+ [cytosol] + Phosphate [cytosol]
   Genes: IAELPNJJ_01172

93. Cytosine transport in via proton symport (periplasm) (CSNt2pp)
   Cytosine [periplasm] + H+ [periplasm] -> Cytosine [cytosol] + H+ [cytosol]
   Genes: IAELPNJJ_02485

94. Crotonobetaine transport via ABC system (periplasm) (CTBTabcpp)
   ATP [cytosol] + Crotonobetaine [periplasm] + H2O [cytosol] -> ADP [cytosol] + Crotonobetaine [cytosol] + H+ [cytosol] + Phosphate [cytosol]
   Genes: IAELPNJJ_04339 or (IAELPNJJ_04337 and IAELPNJJ_04338 and IAELPNJJ_04339)

95. Cronobetaine outward transport (H+ antiport) (CTBTt2rpp)
   Crotonobetaine [periplasm] + H+ [periplasm] <-> Crotonobetaine [cytosol] + H+ [cytosol]
   Genes: IAELPNJJ_03519 or IAELPNJJ_04213

96. Cyanate transport via proton symport  periplasm (CYANt2pp)
   Hydrogen cyanide [periplasm] + H+ [periplasm] -> Hydrogen cyanide [cytosol] + H+ [cytosol]
   Genes: IAELPNJJ_00260

97. D-cysteine uptake via ABC system (periplasm) (CYSDabcpp)
   ATP [cytosol] + D-Cysteine [periplasm] + H2O [cytosol] -> ADP [cytosol] + D-Cysteine [cytosol] + H+ [cytosol] + Phosphate [cytosol]

98. Cytidine transport in via proton symport (periplasm) (CYTDt2pp)
   Cytidine [periplasm] + H+ [periplasm] -> Cytidine [cytosol] + H+ [cytosol]
   Genes: IAELPNJJ_01779 or IAELPNJJ_03879

99. Deoxyadenosine transport in via proton symport (periplasm) (DADNt2pp)
   Deoxyadenosine [periplasm] + H+ [periplasm] -> Deoxyadenosine [cytosol] + H+ [cytosol]
   Genes: IAELPNJJ_01779 or IAELPNJJ_03879

100. D-alanine transport in via proton symport (periplasm) (DALAt2pp)
   D-Alanine [periplasm] + H+ [periplasm] -> D-Alanine [cytosol] + H+ [cytosol]
   Genes: IAELPNJJ_03248 or IAELPNJJ_04573

101. M-diaminopimelic acid ABC transport (periplasm) (DAPabcpp)
   Meso-2,6-Diaminoheptanedioate [periplasm] + ATP [cytosol] + H2O [cytosol] -> Meso-2,6-Diaminoheptanedioate [cytosol] + ADP [cytosol] + H+ [cytosol] + Phosphate [cytosol]
   Genes: IAELPNJJ_02850

102. Deoxycytidine transport in via proton symport (periplasm) (DCYTt2pp)
   Deoxycytidine [periplasm] + H+ [periplasm] -> Deoxycytidine [cytosol] + H+ [cytosol]
   Genes: IAELPNJJ_01779 or IAELPNJJ_03879

103. 2-dehydro-3-deoxy-D-gluconate transport via proton symport, reversible (periplasm) (DDGLCNt2rpp)
   2-Dehydro-3-deoxy-D-gluconate [periplasm] + H+ [periplasm] -> 2-Dehydro-3-deoxy-D-gluconate [cytosol] + H+ [cytosol]
   Genes: IAELPNJJ_04125

104. Deoxyguanosine transport in via proton symport (periplasm) (DGSNt2pp)
   Deoxyguanosine [periplasm] + H+ [periplasm] -> Deoxyguanosine [cytosol] + H+ [cytosol]
   Genes: IAELPNJJ_03879

105. Deoxyinosine transport in via proton symport (periplasm) (DINSt2pp)
   Deoxyinosine [periplasm] + H+ [periplasm] -> Deoxyinosine [cytosol] + H+ [cytosol]
   Genes: IAELPNJJ_03879

106. Deoxy D ribose transport via proton symport periplasm (DRIBtpp)
   Deoxyribose [periplasm] + H+ [periplasm] -> Deoxyribose [cytosol] + H+ [cytosol]
   Genes: IAELPNJJ_01442

107. D-serine transport in via proton symport (periplasm) (DSERt2pp)
   H+ [periplasm] + D-Serine [periplasm] -> H+ [cytosol] + D-Serine [cytosol]
   Genes: IAELPNJJ_03248 or IAELPNJJ_04573

108. Deoxyuridine transport in via proton symport (periplasm) (DURIt2pp)
   Deoxyuridine [periplasm] + H+ [periplasm] -> Deoxyuridine [cytosol] + H+ [cytosol]
   Genes: IAELPNJJ_01779 or IAELPNJJ_03879

109. D-xylonate reversible tranposrt (periplasm) (DXYLONtpp)
   D-Xylonate [periplasm] <-> D-Xylonate [cytosol]

110. 1-deoxy-d-xyluose transport (DXYLUDtpp)
   1-deoxy-D-xylulose [periplasm] + H+ [periplasm] -> 1-deoxy-D-xylulose [cytosol] + H+ [cytosol]

111. D-lactate transport via proton symport (periplasm) (D_LACt2pp)
   H+ [periplasm] + D-Lactate [periplasm] <-> H+ [cytosol] + D-Lactate [cytosol]
   Genes: IAELPNJJ_01549

112. Ethanolamine transport in via proton symport (ETHAt2pp)
   Ethanolamine [periplasm] + H+ [periplasm] -> Ethanolamine [cytosol] + H+ [cytosol]
   Genes: IAELPNJJ_03599

113. Ethanesulfonate transport via ABC system (periplasm) (ETHSO3abcpp)
   ATP [cytosol] + Ethanesulfonate [periplasm] + H2O [cytosol] -> ADP [cytosol] + Ethanesulfonate [cytosol] + H+ [cytosol] + Phosphate [cytosol]
   Genes: IAELPNJJ_00519 or (IAELPNJJ_00519 and IAELPNJJ_00521) or (IAELPNJJ_00519 and IAELPNJJ_00522) or (IAELPNJJ_00519 and IAELPNJJ_00521 and IAELPNJJ_00522)

114. Ethanol reversible transport via diffusion (periplasm) (ETOHtrpp)
   Ethanol [periplasm] <-> Ethanol [cytosol]
   Genes: none (spontaneous)

115. Fructose-6-phosphate transport via phosphate antiport (periplasm) (F6Pt6_2pp)
   D-Fructose 6-phosphate [periplasm] + 2 Phosphate [cytosol] -> D-Fructose 6-phosphate [cytosol] + 2 Phosphate [periplasm]
   Genes: IAELPNJJ_01447

116. Fatty-acid--CoA ligase (isobutanoate transport via vectoral Co-A coupling) (FACOAL40It2pp)
   ATP [cytosol] + CoA [cytosol] + H+ [periplasm] + Isobutyrate [periplasm] -> AMP [cytosol] + H+ [cytosol] + Isobutyryl-CoA [cytosol] + Diphosphate [cytosol]

117. Fatty-acid--CoA ligase (isovalerate transport via vectoral Co-A coupling) (FACOAL50It2pp)
   3-Methylbutanoic acid [periplasm] + ATP [cytosol] + CoA [cytosol] + H+ [periplasm] -> AMP [cytosol] + H+ [cytosol] + Isovaleryl-CoA [cytosol] + Diphosphate [cytosol]

118. Fatty-acid--CoA ligase (pentanoate / valerate transport via vectoral Co-A coupling) (FACOAL50t2pp)
   ATP [cytosol] + CoA [cytosol] + H+ [periplasm] + Pentanoate [periplasm] -> AMP [cytosol] + H+ [cytosol] + Diphosphate [cytosol] + Pentanoyl-CoA [cytosol]

119. FAD transporter, periplasm (FADt)
   FAD [cytosol] -> FAD [periplasm]
   Genes: IAELPNJJ_00358

120. Formaldehyde transport via diffusion (periplasm) (FALDtpp)
   Formaldehyde [periplasm] <-> Formaldehyde [cytosol]
   Genes: none (spontaneous)

121. Iron (II) transport via ABC system (GTP) (periplasm) (FE2Gabcpp)
   Fe2+ [periplasm] + GTP [cytosol] + H2O [cytosol] -> Fe2+ [cytosol] + GDP [cytosol] + H+ [cytosol] + Phosphate [cytosol]
   Genes: IAELPNJJ_03650

122. Iron (III) transport via ABC system (GTP) (periplasm) (FE3Gabcpp)
   Iron (Fe3+) [periplasm] + GTP [cytosol] + H2O [cytosol] -> Iron (Fe3+) [cytosol] + GDP [cytosol] + H+ [cytosol] + Phosphate [cytosol]
   Genes: IAELPNJJ_03650

123. Enterochelin transport2 via ABC system periplasm (FEENTER2tpp)
   ATP [cytosol] + Enterochelin [cytosol] + H2O [cytosol] -> ADP [cytosol] + Enterochelin [periplasm] + H+ [cytosol] + Phosphate [cytosol]
   Genes: IAELPNJJ_04410

124. Enterochelin transport (secretion) (FEENTERtpp)
   Enterochelin [cytosol] + H+ [periplasm] -> Enterochelin [periplasm] + H+ [cytosol]
   Genes: IAELPNJJ_00928

125. FMN transporter, periplasm (FMNt)
   FMN C17H19N4O9P [cytosol] -> FMN C17H19N4O9P [periplasm]
   Genes: IAELPNJJ_00358

126. Formamide transport (FOAMtrpp)
   Formamide [cytosol] <-> Formamide [periplasm]

127. Fructoselysine transport via proton symport (periplasm) (FRULYSt2pp)
   Fructoselysine [periplasm] + H+ [periplasm] -> Fructoselysine [cytosol] + H+ [cytosol]

128. D-fructuronate transport via proton symport, reversible (periplasm) (FRUURt2rpp)
   D-Fructuronate [periplasm] + H+ [periplasm] -> D-Fructuronate [cytosol] + H+ [cytosol]
   Genes: IAELPNJJ_03113

129. L-fucose transport via proton symport (periplasm) (FUCtpp)
   L-Fucose [periplasm] + H+ [periplasm] -> L-Fucose [cytosol] + H+ [cytosol]

130. Fumarate transport via proton symport (2 H) (periplasm) (FUMt2_2pp)
   Fumarate [periplasm] + 2 H+ [periplasm] -> Fumarate [cytosol] + 2 H+ [cytosol]
   Genes: IAELPNJJ_01609

131. Fumarate transport via proton symport (3 H) (periplasm) (FUMt2_3pp)
   Fumarate [periplasm] + 3 H+ [periplasm] -> Fumarate [cytosol] + 3 H+ [cytosol]
   Genes: IAELPNJJ_00895 or IAELPNJJ_01980 or IAELPNJJ_03319 or IAELPNJJ_03584 or IAELPNJJ_04198

132. Sn-glycerol-3-phosphocholine transport via ABC system (periplasm) (G3PCabcpp)
   ATP [cytosol] + Sn-Glycero-3-phosphocholine [periplasm] + H2O [cytosol] -> ADP [cytosol] + Sn-Glycero-3-phosphocholine [cytosol] + H+ [cytosol] + Phosphate [cytosol]
   Genes: (IAELPNJJ_02179 and IAELPNJJ_02605) or (IAELPNJJ_01680 and IAELPNJJ_01681 and IAELPNJJ_01682 and IAELPNJJ_01683)

133. Sn-glycerol-3-phosphoethanolamine transport via ABC system (periplasm) (G3PEabcpp)
   ATP [cytosol] + Sn-Glycero-3-phosphoethanolamine [periplasm] + H2O [cytosol] -> ADP [cytosol] + Sn-Glycero-3-phosphoethanolamine [cytosol] + H+ [cytosol] + Phosphate [cytosol]
   Genes: (IAELPNJJ_02179 and IAELPNJJ_02605) or (IAELPNJJ_01680 and IAELPNJJ_01681 and IAELPNJJ_01682 and IAELPNJJ_01683)

134. Sn-glycerol-3-phosphoglycerol transport via ABC system (periplasm) (G3PGabcpp)
   ATP [cytosol] + Glycerophosphoglycerol [periplasm] + H2O [cytosol] -> ADP [cytosol] + Glycerophosphoglycerol [cytosol] + H+ [cytosol] + Phosphate [cytosol]
   Genes: (IAELPNJJ_02179 and IAELPNJJ_02605) or (IAELPNJJ_01680 and IAELPNJJ_01681 and IAELPNJJ_01682 and IAELPNJJ_01683)

135. Sn-glycerol-3-phosphoethanolamine transport via ABC system (periplasm) (G3PIabcpp)
   ATP [cytosol] + Sn-Glycero-3-phospho-1-inositol [periplasm] + H2O [cytosol] -> ADP [cytosol] + Sn-Glycero-3-phospho-1-inositol [cytosol] + H+ [cytosol] + Phosphate [cytosol]
   Genes: (IAELPNJJ_02179 and IAELPNJJ_02605) or (IAELPNJJ_01680 and IAELPNJJ_01681 and IAELPNJJ_01682 and IAELPNJJ_01683)

136. Sn-glycerol-3-phosphoserine transport via ABC system (periplasm) (G3PSabcpp)
   ATP [cytosol] + Glycerophosphoserine [periplasm] + H2O [cytosol] -> ADP [cytosol] + Glycerophosphoserine [cytosol] + H+ [cytosol] + Phosphate [cytosol]
   Genes: (IAELPNJJ_02179 and IAELPNJJ_02605) or (IAELPNJJ_01680 and IAELPNJJ_01681 and IAELPNJJ_01682 and IAELPNJJ_01683)

137. Glucose-6-phosphate transport via phosphate antiport (periplasm) (G6Pt6_2pp)
   D-Glucose 6-phosphate [periplasm] + 2 Phosphate [cytosol] -> D-Glucose 6-phosphate [cytosol] + 2 Phosphate [periplasm]
   Genes: IAELPNJJ_01447

138. L-galactonate transport via proton symport (periplasm) (GALCTNLt2pp)
   L-Galactonate [periplasm] + H+ [periplasm] -> L-Galactonate [cytosol] + H+ [cytosol]
   Genes: IAELPNJJ_03079

139. D-galactonate transport via proton symport (periplasm) (GALCTNt2pp)
   D-Galactonate [periplasm] + H+ [periplasm] -> D-Galactonate [cytosol] + H+ [cytosol]

140. D-galactarte transport via proton symport, reversible (periplasm) (GALCTt2rpp)
   D-Galactarate [periplasm] + H+ [periplasm] -> D-Galactarate [cytosol] + H+ [cytosol]
   Genes: IAELPNJJ_01902 or IAELPNJJ_02302 or IAELPNJJ_02568 or IAELPNJJ_03931

141. D-galacturonate transport via proton symport, reversible (periplasm) (GALURt2rpp)
   D-Galacturonate [periplasm] + H+ [periplasm] -> D-Galacturonate [cytosol] + H+ [cytosol]
   Genes: IAELPNJJ_00640 or IAELPNJJ_02595 or (IAELPNJJ_03186 and IAELPNJJ_03187 and IAELPNJJ_03188)

142. D-galactose transport via ABC system (periplasm) (GALabcpp), EC 3.6.3.17
   ATP [cytosol] + D-Galactose [periplasm] + H2O [cytosol] -> ADP [cytosol] + D-Galactose [cytosol] + H+ [cytosol] + Phosphate [cytosol]
   Genes: (IAELPNJJ_01997 and IAELPNJJ_01999) or (IAELPNJJ_03219 and IAELPNJJ_03220) or (IAELPNJJ_01997 and IAELPNJJ_01998 and IAELPNJJ_01999) or (IAELPNJJ_03218 and IAELPNJJ_03219 and IAELPNJJ_03221) or (IAELPNJJ_03218 and IAELPNJJ_03219 and IAELPNJJ_03220 and IAELPNJJ_03221)